1163743.3 (emmamglass/PATHGENN): Exchange and demand reactions
Organism: Helicobacter pylori HUP-B14
49 reactions.

Boundary reactions, extracellular, both ways: L-Histidine; Co3+; Na+; Squalene 2,3-oxide; fe3; hexacosanoate; CoproporphyrinogenIII; Ca2+; Mg; Cl-; Dethiobiotin; Tetrathionate; TPP; 3-Methyl-2-oxobutanoate; 3MOP; Glycerophosphoglycerol; Manganese(IV) oxide; carboxymycobactin-T--R8-carbon--final-carbon-is-carboxyl-group; K+; Episterol; Phosphate; H+; methymenaquinol 7; Nitrite; L-Alanine; L-Arginine; L-Asparagine; L-Aspartate; L-Cysteine; L-Glutamine; L-Glutamate; Glycine; L-Isoleucine; L-Leucine; L-Lysine; L-Methionine; L-Phenylalanine; L-Proline; L-Serine; L-Threonine; L-Tryptophan; L-Tyrosine; L-Valine; D-Glucose; Co2+; Mn2+; Fe2+; O2.
Boundary reactions, cytosol, leaves the system: Biomass.